Alternate Carbon and Nitrogen source, Amines and Polyamines Metabolism in Pseudomonas aeruginosa UCBPP-PA14
Subsystem of Pseudomonas aeruginosa PA14 (Biobuilder-ai/coculture_Bmeg_Paer), a genome-scale metabolic model of Pseudomonas aeruginosa UCBPP-PA14. It holds 5 reactions and 10 genes.
The model file names no subsystems; reactions are grouped by the subsystem or pathway that their identifiers have in BiGG, VMH, KEGG or MetaCyc, so a group may be only a fragment of its pathway.

reaction | equation | compartment | EC | gene rule | PMID
Betaine-aldehyde dehydrogenase | Betaine aldehyde + H2O + NADP+ → Glycine betaine + 2 H+ + NADPH | cytosol | 1.2.1.8 | PA14_70950 | -
CHOLINE-SULFATASE-RXN | H2O + Choline sulfate → Choline + H+ + Sulfate | cytosol | 3.1.6.6 | PA14_00380 | -
Carnitine 3 dehydrogenase | L-Carnitine + NAD+ → 3 dehydrocarnitine + H+ + NADH | cytosol | 1.1.1.108, 3.1.2.- | PA14_71120 and PA14_71140 | -
Glycine betaine CoA thioesterase | Glycine betaine coenzyme A + H2O → CoA + Glycine betaine + H+ | cytosol | 2.8.3.5 | PA14_38660 and PA14_38640 | -
Dimethylglycine dehydrogenase | N,N-Dimethylglycine + FMN + H2O ⇌ Reduced FMN + Formaldehyde + Sarcosine | cytosol | 3.4.13.19 | PA14_71240 and PA14_71250 and PA14_71260 and PA14_71280 | -